Pinene, camphor and geraniol degradation - Salmonella enterica subsp. enterica serovar Newport SL254
KEGG pathway see00907
Organism: Salmonella enterica subsp. enterica serovar Newport SL254 (Prokaryotes > Bacteria > Enterobacteria > Salmonella)
Derived from the reference map by orthology, which does not show that the pathway is active here.
Class: Metabolism > Metabolism of terpenoids and polyketides

Reactions
- Geraniol => Geranial. Geraniol + NADP+ <=> Geranial + NADPH + H+ (R03581, EC 1.1.1.183). Catalysed by alcohol/geraniol dehydrogenase (NADP+): SNSL254_A4834.
- 7-Methyl-3-oxo-6-octenoyl-CoA => 5-Methylhex-4-enoyl-CoA. 7-Methyl-3-oxo-6-octenoyl-CoA + CoA <=> 5-Methylhex-4-enoyl-CoA + Acetyl-CoA (R08091, EC 2.3.1.16). Catalysed by acetyl-CoA acyltransferase: fadI (SNSL254_A2578), fadA (SNSL254_A4261).
- (2E)-5-Methylhexa-2,4-dienoyl-CoA => 3-Hydroxy-5-methylhex-4-enoyl-CoA. (2E)-5-Methylhexa-2,4-dienoyl-CoA + H2O <=> 3-Hydroxy-5-methylhex-4-enoyl-CoA (R08093, EC 4.2.1.17). Catalysed by 3-hydroxyacyl-CoA dehydrogenase / enoyl-CoA hydratase / 3-hydroxybutyryl-CoA epimerase: fadJ (SNSL254_A2577); 3-hydroxyacyl-CoA dehydrogenase / enoyl-CoA hydratase / 3-hydroxybutyryl-CoA epimerase / enoyl-CoA isomerase: fadB (SNSL254_A4262).
- 3-Hydroxy-5-methylhex-4-enoyl-CoA => 5-Methyl-3-oxo-4-hexenoyl-CoA. 3-Hydroxy-5-methylhex-4-enoyl-CoA + NAD+ <=> 5-Methyl-3-oxo-4-hexenoyl-CoA + NADH + H+ (R08094, EC 1.1.1.35). Catalysed by 3-hydroxyacyl-CoA dehydrogenase / enoyl-CoA hydratase / 3-hydroxybutyryl-CoA epimerase: fadJ; 3-hydroxyacyl-CoA dehydrogenase / enoyl-CoA hydratase / 3-hydroxybutyryl-CoA epimerase / enoyl-CoA isomerase: fadB.
- 5-Methyl-3-oxo-4-hexenoyl-CoA => 3-Methylcrotonyl-CoA. 5-Methyl-3-oxo-4-hexenoyl-CoA + CoA <=> 3-Methylcrotonyl-CoA + Acetyl-CoA (R08095, EC 2.3.1.16). Catalysed by acetyl-CoA acyltransferase: fadI, fadA.
- cis-2-Methyl-5-isopropylhexa-2,5-dienoyl-CoA => 3-Hydroxy-2,6-dimethyl-5-methylene-heptanoyl-CoA. cis-2-Methyl-5-isopropylhexa-2,5-dienoyl-CoA + H2O <=> 3-Hydroxy-2,6-dimethyl-5-methylene-heptanoyl-CoA (R06411, EC 4.2.1.17). Catalysed by 3-hydroxyacyl-CoA dehydrogenase / enoyl-CoA hydratase / 3-hydroxybutyryl-CoA epimerase: fadJ; 3-hydroxyacyl-CoA dehydrogenase / enoyl-CoA hydratase / 3-hydroxybutyryl-CoA epimerase / enoyl-CoA isomerase: fadB.
- trans-2-Methyl-5-isopropylhexa-2,5-dienoyl-CoA => 3-Hydroxy-2,6-dimethyl-5-methylene-heptanoyl-CoA. trans-2-Methyl-5-isopropylhexa-2,5-dienoyl-CoA + H2O <=> 3-Hydroxy-2,6-dimethyl-5-methylene-heptanoyl-CoA (R06412, EC 4.2.1.17). Catalysed by 3-hydroxyacyl-CoA dehydrogenase / enoyl-CoA hydratase / 3-hydroxybutyryl-CoA epimerase: fadJ; 3-hydroxyacyl-CoA dehydrogenase / enoyl-CoA hydratase / 3-hydroxybutyryl-CoA epimerase / enoyl-CoA isomerase: fadB.
- Nerol => cis-Citral. Nerol + NADP+ <=> cis-Citral + NADPH + H+ (R08083, EC 1.1.1.183). Catalysed by alcohol/geraniol dehydrogenase (NADP+): SNSL254_A4834.
